A KEGG organism pathway
Organism: Streptomyces sp. Sge12 (Prokaryotes > Bacteria > Actinomycetota > Streptomyces)
The steps and any description are KEGG's general ones. This genome's genes are matched to them by orthology.
Only part of this genome's gene assignments is listed here.

## Reactions
D-Glucose => D-Glucose 6-phosphate. ATP + D-Glucose <=> ADP + D-Glucose 6-phosphate (R00299, EC 2.7.1.2). Catalysed by glucokinase: B6R96_25385.

The pathway described above: Streptomycin biosynthesis - Streptomyces sp. Sge12
KEGG pathway stsg00521
Class: Metabolism > Biosynthesis of other secondary metabolites
